One subsystem of 1313.39228 (emmamglass/PATHGENN), a genome-scale metabolic model of an organism or community that the file does not name: 14 reactions and 20 genes.
The model file names no subsystems; reactions are grouped by the subsystem or pathway that their identifiers have in BiGG, VMH, KEGG or MetaCyc, so a group may be only a fragment of its pathway.
Gene identifiers with a prefix, such as laci:CW733_16145, appear to be sequence matches in KEGG and can belong to other species.

reaction | equation | compartment | EC | gene rule | PMID
maltose glucohydrolase | Maltose + H2O <=> 2 ALPHA-D-GLUCOSE | cytosol | 3.2.1.20 | laci:CW733_16145 or pbp:STSP1_01651 | -
Alpha,Alpha-Trehalose-6-Phosphate Phosphoglucohydrolase | Trehalose 6-phosphate + H2O <=> ALPHA-D-GLUCOSE + 6-O-phosphonato-alpha-D-glucopyranose | cytosol | 3.2.1.122 | snx:SPNOXC16540 | -
R06088 | H2O + Sucrose <=> FRUCTOSE + ALPHA-D-GLUCOSE | cytosol | 3.2.1.20, 3.2.1.26, 3.2.1.48 | laci:CW733_16145 or snp:SPAP_1783 or spn:SP_1724 or pbp:STSP1_01651 | -
Isomaltose 6-alpha-D-glucanohydrolase | Brachiose + H2O <=> beta-D-Glucose + ALPHA-D-GLUCOSE | cytosol | 3.2.1.10 | tur:AT726_07565 | -
Cellobiose Glucohydrolase | CELB + H2O <=> 2 beta-D-Glucose | cytosol | 3.2.1.21 | spd:SPD_1830 or noa:BKM31_32915 | -
Hexokinase | ATP + FRUCTOSE <=> ADP + H+ + 6-O-phosphonato-beta-D-fructofuranose | cytosol | 2.7.1.1, 2.7.1.4 | sjj:SPJ_1616 | -
D-Glucoside glucohydrolase | D-Glucoside + H2O <=> ROH + D-Glucose | cytosol | 3.2.1.21 | spd:SPD_1830 or noa:BKM31_32915 | -
Sucrose:Phosphate Alpha-D-Glucosyltransferase | Phosphate + Sucrose <=> D-Fructose + Glucose-1-phosphate | cytosol | 2.4.1.7 | snx:SPNOXC16650 | -
Beta-Fructofuranosidase | 6-Phosphosucrose + H2O <=> D-glucose-6-phosphate + D-Fructose | cytosol | 3.2.1.26 | snp:SPAP_1783 or spn:SP_1724 | -
Adenosine Diphosphate Glucose Pyrophosphorylase | Glucose-1-phosphate + ATP => ADPglucose + PPi | cytosol | 2.7.7.27 | spn:SP_1123 or spn:SP_1122 | -
1,4-alpha-D-Glucan:orthophosphate alpha-D-glucosyltransferase | Amylose + Glucose-1-phosphate <=> Starch + Phosphate | cytosol | 2.4.1.1 | axl:AXY_17360 or spw:SPCG_2071 or spx:SPG_2043 or spd:SPD_1002 or theu:HPC62_18380 | -
rxn11965 | TRHL + Protein N-pros-phosphohistidine <=> Trehalose 6-phosphate + Protein histidine | cytosol | 2.7.1.69 | snx:SPNOXC16550 | -
Protein-N(pai)-phosphohistidine:sugar N(pai)-phosphotransferase | Maltose + Protein N-pros-phosphohistidine <=> maltose-6-phosphate + Protein histidine | cytosol | 2.7.1.69 | spd:SPD_0661 | -
R06212 | Sucrose + Protein N-pros-phosphohistidine <=> 6-Phosphosucrose + Protein histidine | cytosol | 2.7.1.69 | spne:SPN034156_06020 | -

Subsystem: Starch and sucrose metabolism